One subsystem of fwgem Ectocarpus sp6 SP, a genome-scale metabolic model of Ectocarpus: 3 reactions and 9 genes.

1. P-protein
   glycine + a [glycine-cleavage complex H protein] N6-[(R)-lipoyl]-L-lysine + H+ <-> a [glycine-cleavage complex H protein] N6-aminomethyldihydrolipoyl-L-lysine + CO2  (cytosol)
   Genes: (Ecto_sp6_S_contig31_9497_1) or (Ecto_sp6_S_contig105_988_1) or (Ecto_sp6_S_contig3_9134_1) or (Ecto_sp6_S_contig61_15001_1)

2. S-aminomethyldihydrolipoylprotein:(6S)-tetrahydrofolate aminomethyltransferase (ammonia-forming)
   a [glycine-cleavage complex H protein] N6-aminomethyldihydrolipoyl-L-lysine + a tetrahydrofolate <-> a [glycine-cleavage complex H protein] N6-dihydrolipoyl-L-lysine + a 5,10-methylenetetrahydrofolate + ammonium  (cytosol)
   Genes: (Ecto_sp6_S_contig43_12249_1) or (Ecto_sp6_S_contig15_4101_1) or (Ecto_sp6_S_contig23_7099_1)

3. RXN-8629
   a [glycine-cleavage complex H protein] N6-dihydrolipoyl-L-lysine + NAD+ <-> a [glycine-cleavage complex H protein] N6-[(R)-lipoyl]-L-lysine + NADH + H+  (cytosol)
   Genes: (Ecto_sp6_S_contig336_10076_1 and Ecto_sp6_S_contig50_13423_1) or (Ecto_sp6_S_contig3_9134_1)

Genes: Ecto_sp6_S_contig31_9497_1, Ecto_sp6_S_contig105_988_1, Ecto_sp6_S_contig3_9134_1, Ecto_sp6_S_contig61_15001_1, Ecto_sp6_S_contig43_12249_1, Ecto_sp6_S_contig15_4101_1, Ecto_sp6_S_contig23_7099_1, Ecto_sp6_S_contig336_10076_1, Ecto_sp6_S_contig50_13423_1

Subsystem: glycine biosynthesis II